One subsystem of AGORA2 Klebsiella pneumoniae UHKPC45, a genome-scale metabolic model of Klebsiella pneumoniae UHKPC45, version 2.01: 15 reactions and 28 genes.
Reactions are grouped by the subsystem they have in other AGORA2 strains.

reaction | equation | compartment | EC | gene rule | PMID
Erythrose 4-phosphate dehydrogenase | D-Erythrose 4-phosphate + H2O + NAD+ <=> 4-Phospho-D-erythronate + 2 H+ + NADH | cytoplasm | 1.2.1.72 | Y972_RS03015 or Y972_RS24515 or Y972_RS25500 or Y972_RS16365 | -
Erythronate 4-phosphate (4per) dehydrogenase | 4-Phospho-D-erythronate + NAD+ <=> H+ + NADH + 2-Oxo-3-hydroxy-4-phosphobutanoate | cytoplasm | 1.1.1.290 | 1284819.3.2415_4.peg or 1284819.3.409_3.peg or 1284819.3.4625_4.peg or 1284819.3.4708_4.peg or 1284819.3.4709_4.peg | -
O-Phospho-4-hydroxy-L-threonine:2-oxoglutarate aminotransferase | L-glutamate + 2-Oxo-3-hydroxy-4-phosphobutanoate <=> 2-Oxoglutarate + O-Phospho-4-hydroxy-L-threonine | cytoplasm | 2.6.1.52 | 1284819.3.719.peg | -
4-Hydroxy-L-threonine synthase | H2O + O-Phospho-4-hydroxy-L-threonine => 4-Hydroxy-L-threonine + phosphate | cytoplasm | 4.2.3.1 | Y972_RS08865 or WP_002887863.1 | -
NAD-dependent threonine 4-phosphate dehydrogenase | NAD+ + O-Phospho-4-hydroxy-L-threonine <=> 2-Amino-3-oxo-4-phosphonooxybutyrate + H+ + NADH | cytoplasm | 1.1.1.262 | 1284819.3.3123_6.peg or 1284819.3.3942_7.peg | -
4-hydroxythreonine-4-phosphate dehydrogenase | 2-Amino-3-oxo-4-phosphonooxybutyrate + H+ => 3-Amino-2-oxopropyl phosphate + CO2 | cytoplasm | 1.1.1.262 | Y972_RS08655 or WP_004151623.1 or Y972_RS24910 | -
pyridoxine 5-phosphate synthase | 3-Amino-2-oxopropyl phosphate + 1-deoxy-D-xylulose 5-phosphate => 2 H2O + H+ + Pyridoxine 5-phosphate + phosphate | cytoplasm | 2.6.99.2 | 1284819.3.1343.peg | -
Pyridoxine 5-Phosphate Oxidase | O2 + Pyridoxine 5-phosphate => Hydrogen peroxide + Pyridoxal 5-phosphate | cytoplasm | 1.4.3.5 | 1284819.3.1688.peg | -
Pyridoxal 5-Phosphate Phosphatase | H2O + Pyridoxal 5-phosphate => phosphate + Pyridoxal | cytoplasm | 3.1.3.74 | 1284819.3.2062_16.peg | -
Pyridoxal Kinase | ATP + Pyridoxal => ADP + H+ + Pyridoxal 5-phosphate | cytoplasm | 2.7.1.35 | 1284819.3.1690_11.peg or 1284819.3.2466_11.peg | -
pyridoxine 5-phosphate oxidase (anaerboic | NAD+ + Pyridoxine 5-phosphate => H+ + NADH + Pyridoxal 5-phosphate | cytoplasm | 1.4.3.5 | - | -
4-(phosphonooxy)threonine:NAD oxidoreductase | NAD+ + O-Phospho-4-hydroxy-L-threonine <=> 3-Amino-2-oxopropyl phosphate + CO2 + NADH | cytoplasm | - | Y972_RS24910 or WP_004151623.1 or Y972_RS08655 | -
Pyridoxamine Kinase | ATP + Pyridoxamine => ADP + H+ + Pyridoxamine 5-phosphate | cytoplasm | 2.7.1.35 | Y972_RS23290 or WP_002907739.1 or Y972_RS19475 or WP_002887853.1 or Y972_RS08870 | -
Pyridoxamine 5-Phosphate Oxidase | H2O + O2 + Pyridoxamine 5-phosphate => Hydrogen peroxide + Ammonium + Pyridoxal 5-phosphate | cytoplasm | 1.4.3.5 | Y972_RS23280 | -
Pyridoxine Kinase | ATP + Pyridoxine => ADP + H+ + Pyridoxine 5-phosphate | cytoplasm | 2.7.1.35 | Y972_RS23290 or WP_002907739.1 or Y972_RS19475 or WP_002887853.1 or Y972_RS08870 | -

Genes: Y972_RS08865, WP_002887863.1, Y972_RS08655, WP_004151623.1, Y972_RS24910, Y972_RS03015, Y972_RS24515, Y972_RS25500, Y972_RS16365, 1284819.3.719.peg, 1284819.3.1688.peg, 1284819.3.1343.peg, 1284819.3.2415_4.peg, 1284819.3.409_3.peg, 1284819.3.4625_4.peg, 1284819.3.4708_4.peg, 1284819.3.4709_4.peg, 1284819.3.3123_6.peg, 1284819.3.3942_7.peg, Y972_RS23280, Y972_RS23290, WP_002907739.1, Y972_RS19475, WP_002887853.1, Y972_RS08870, 1284819.3.1690_11.peg, 1284819.3.2466_11.peg, 1284819.3.2062_16.peg

Subsystem: Vitamin B6 metabolism